blankName (saracardoso/Metabolic_Models): Blood group biosynthesis
Organism: Homo sapiens
49 reactions and 16 genes.

1. MAR08275, EC 2.4.1.206
   LacCer pool + UDP-N-acetylglucosamine => H+ + lc3Cer + UDP  (Golgi apparatus)
   Genes: B3GNT5

2. MAR08276, EC 2.4.1.-
   lc3Cer + UDP-galactose => H+ + lc4Cer + UDP  (Golgi apparatus)
   Genes: B3GALT5

3. MAR08262, EC 2.4.1.69
   GDP-L-fucose + lc4Cer => GDP + H+ + type I H glycolipid  (Golgi apparatus)
   Genes: FUT1 or FUT2

4. MAR08263
   type I H glycolipid + UDP-N-acetyl-D-galactosamine => H+ + type I A glycolipid + UDP  (Golgi apparatus)
   Genes: ABO Closed in the default model.

5. MAR08264, EC 2.4.1.65
   GDP-L-fucose + type I A glycolipid => fucacgalfucgalacglcgalgluside heparan sulfate + GDP + H+  (Golgi apparatus)
   Genes: FUT5 or FUT6 or FUT3 Closed in the default model.

6. MAR08267, EC 2.4.1.40
   type I H glycolipid + UDP-galactose => H+ + type I B glycolipid + UDP  (Golgi apparatus)
   Genes: ABO Closed in the default model.

7. MAR08268, EC 2.4.1.65
   GDP-L-fucose + type I B glycolipid => fucgalfucgalacglcgalgluside heparan sulfate + GDP + H+  (Golgi apparatus)
   Genes: FUT5 or FUT6 or FUT3 Closed in the default model.

8. MAR08271, EC 2.4.1.65
   GDP-L-fucose + type I H glycolipid => GDP + glycolipid + H+  (Golgi apparatus)
   Genes: FUT5 or FUT6 or FUT3

9. Fucosyltransferase 3 (Galactoside 3 (4)-L-Fucosyltransferase, Lewis Blood Group Included) 1, EC 2.4.1.65
   GDP-L-fucose + type I H glycolipid => GDP + H+ + Leb Glycolipid  (Golgi apparatus)
   Genes: FUT3
   Evidence: PMID 12424536, 12493760, 1977660 Closed in the default model.

10. MAR08318, EC 2.4.99.6
   CMP-N-acetylneuraminate + lc4Cer => acngalacglcgalgluside heparan sulfate + CMP + H+  (Golgi apparatus)
   Genes: ST3GAL4 or ST3GAL3 Closed in the default model.

11. MAR08319
   acngalacglcgalgluside heparan sulfate + GDP-L-fucose => GDP + H+ + IV3Neu5Ac,III4Fuc-Lc4Cer  (Golgi apparatus)
   Genes: FUT3 Closed in the default model.

12. MAR08277, EC 2.4.1.-
   lc3Cer + UDP-galactose => H+ + lactoneotetraosylceramide + UDP  (Golgi apparatus)
   Genes: B3GNT3

13. MAR08278, EC 2.4.1.-
   lactoneotetraosylceramide + UDP-N-acetylglucosamine => H+ + nLc5Cer + UDP  (Golgi apparatus)
   Genes: B3GNT2

14. MAR08279, EC 2.4.1.-
   nLc5Cer [Golgi apparatus] + UDP-galactose [Golgi apparatus] => H+ [Golgi apparatus] + nLc6Cer [cytosol] + UDP [Golgi apparatus]
   Genes: B3GNT3 Closed in the default model.

15. UDP-GlcNac:Betagal Beta-1, 3-N-Acetylglucosaminyltransferase 3, Golgi Apparatus
   nLc5Cer + UDP-galactose => H+ + nLc6Cer + UDP  (Golgi apparatus)
   Genes: B3GNT3
   Evidence: PMID 10072769

16. MAR08291, EC 2.4.1.69
   GDP-L-fucose + nLc6Cer => GDP + H+ + VI2Fuc-nLc6  (Golgi apparatus)
   Genes: FUT1 or FUT2

17. MAR08292, EC 2.4.1.40
   UDP-N-acetyl-D-galactosamine + VI2Fuc-nLc6 => acgalfucgalacglcgal14acglcgalgluside heparan sulfate + H+ + UDP  (Golgi apparatus)
   Genes: ABO

18. MAR08293, EC 2.4.1.-
   acgalfucgalacglcgal14acglcgalgluside heparan sulfate + UDP-galactose => galacgalfucgalacglcgal14acglcgalgluside heparan sulfate + H+ + UDP  (Golgi apparatus)
   Genes: B3GNT3

19. MAR08294, EC 2.4.1.69
   galacgalfucgalacglcgal14acglcgalgluside heparan sulfate + GDP-L-fucose => fucgalacgalfucgalacglcgal14acglcgalgluside heparan sulfate + GDP + H+  (Golgi apparatus)
   Genes: FUT1 or FUT2

20. MAR08295, EC 2.4.1.40
   fucgalacgalfucgalacglcgal14acglcgalgluside heparan sulfate + UDP-N-acetyl-D-galactosamine => H+ + type IIIAb + UDP  (Golgi apparatus)
   Genes: ABO

21. MAR08298, EC 2.4.1.40
   UDP-galactose + VI2Fuc-nLc6 => galfucgalacglcgal14acglcgalgluside heparan sulfate + H+ + UDP  (Golgi apparatus)
   Genes: ABO Closed in the default model.

22. MAR08330, EC 2.4.1.-
   GDP-L-fucose + VI2Fuc-nLc6 => fucfucgalacglcgal14acglcgalgluside heparan sulfate + GDP + H+  (Golgi apparatus)
   Genes: FUT9 Closed in the default model.

23. MAR08331, EC 2.4.1.-
   fucfucgalacglcgal14acglcgalgluside heparan sulfate + GDP-L-fucose => fucfucfucgalacglcgal14acglcgalgluside heparan sulfate + GDP + H+  (Golgi apparatus)
   Genes: FUT9 Closed in the default model.

24. MAR08305
   nLc6Cer + UDP-N-acetylglucosamine => H+ + nLc7Cer + UDP  (Golgi apparatus)
   Genes: B3GNT2

25. MAR08306, EC 2.4.1.-
   nLc7Cer + UDP-galactose => H+ + nLc8Cer + UDP  (Golgi apparatus)
   Genes: B3GNT3

26. MAR08307, EC 2.4.1.-
   GDP-L-fucose + nLc8Cer => fucgalacglc13galacglcgal14acglcgalgluside heparan sulfate + GDP + H+  (Golgi apparatus)
   Genes: FUT9

27. MAR08308, EC 2.4.1.-
   fucgalacglc13galacglcgal14acglcgalgluside heparan sulfate + GDP-L-fucose => fucfucgalacglc13galacglcgal14acglcgalgluside heparan sulfate + GDP + H+  (Golgi apparatus)
   Genes: FUT9

28. MAR08309, EC 2.4.1.-
   fucfucgalacglc13galacglcgal14acglcgalgluside heparan sulfate + GDP-L-fucose => fucfucfucgalacglc13galacglcgal14acglcgalgluside heparan sulfate + GDP + H+  (Golgi apparatus)
   Genes: FUT9

29. MAR08316, EC 2.4.1.150
   nLc6Cer + UDP-N-acetylglucosamine => G00077 + H+ + UDP  (Golgi apparatus)
   Genes: GCNT2

30. MAR08317, EC 2.4.1.-
   G00077 [Golgi apparatus] + UDP-galactose [Golgi apparatus] => H+ [cytosol] + iso-nLc8Cer [cytosol] + UDP [Golgi apparatus]
   Genes: B3GNT3 Closed in the default model.

31. UDP-GlcNac:Betagal Beta-1, 3-N-Acetylglucosaminyltransferase 3, Golgi Apparatus
   G00077 + UDP-galactose => H+ + UDP + I-Antigen  (Golgi apparatus)
   Genes: B3GNT3
   Evidence: PMID 10072769

32. Galactoside 2-Alpha-L-Fucosyltransferase 1, EC 2.4.1.69
   2 GDP-L-fucose + I-Antigen => fucfucgalacglcgalacglcgal14acglcgalgluside heparan sulfate + 2 GDP + 2 H+  (Golgi apparatus)
   Genes: FUT1
   Evidence: PMID 2118655

33. MAR08302, EC 2.4.1.40
   fucfucgalacglcgalacglcgal14acglcgalgluside heparan sulfate + 2 UDP-galactose => galgalfucfucgalacglcgalacglcgal14acglcgalgluside heparan sulfate + 2 H+ + 2 UDP  (Golgi apparatus)
   Genes: ABO

34. MAR08332, EC 2.4.1.-
   GDP-L-fucose + nLc6Cer => GDP + H+ + V3Fuc-nLc6Cer  (Golgi apparatus)
   Genes: FUT9 Closed in the default model.

35. MAR08333, EC 2.4.1.-
   GDP-L-fucose + V3Fuc-nLc6Cer => fucfuc132galacglcgal14acglcgalgluside heparan sulfate + GDP + H+  (Golgi apparatus)
   Genes: FUT9 Closed in the default model.

36. MAR08334, EC 2.4.1.-
   GDP-L-fucose + nLc6Cer => GDP + H+ + III3Fuc-nLc6Cer  (Golgi apparatus)
   Genes: FUT9 Closed in the default model.

37. MAR08337, EC 2.4.99.10
   CMP-N-acetylneuraminate + nLc6Cer => CMP + H+ + VI3NeuAc-nLc6Cer  (Golgi apparatus)
   Genes: ST3GAL6 Closed in the default model.

38. MAR08280, EC 2.4.1.69
   GDP-L-fucose + lactoneotetraosylceramide => GDP + H+ + type II H glycolipid  (Golgi apparatus)
   Genes: FUT1 or FUT2

39. MAR08281, EC 2.4.1.40
   type II H glycolipid + UDP-galactose => galfuc12gal14acglcgalgluside heparan sulfate + H+ + UDP  (Golgi apparatus)
   Genes: ABO Closed in the default model.

40. MAR08284, EC 2.4.1.40
   type II H glycolipid + UDP-N-acetyl-D-galactosamine => acgalfuc12gal14acglcgalgluside heparan sulfate + H+ + UDP  (Golgi apparatus)
   Genes: ABO

41. MAR08285, EC 2.4.1.-
   acgalfuc12gal14acglcgalgluside heparan sulfate + UDP-galactose => galacgalfuc12gal14acglcgalgluside heparan sulfate + H+ + UDP  (Golgi apparatus)
   Genes: B3GNT3

42. MAR08286, EC 2.4.1.69
   galacgalfuc12gal14acglcgalgluside heparan sulfate + GDP-L-fucose => GDP + H+ + type III H glycolipid  (Golgi apparatus)
   Genes: FUT1 or FUT2

43. MAR08288, EC 2.4.1.40
   type III H glycolipid + UDP-N-acetyl-D-galactosamine => H+ + type III A glycolipid + UDP  (Golgi apparatus)
   Genes: ABO

44. MAR08287, EC 2.4.1.-
   GDP-L-fucose + type II H glycolipid => GDP + glycolipid + H+  (Golgi apparatus)
   Genes: FUT9 Closed in the default model.

45. Alpha- (1, 3)-Fucosyltransferase, EC 2.4.1.152
   GDP-L-fucose + type II H glycolipid => GDP + H+ + Ley Glycolipid  (Golgi apparatus)
   Genes: FUT9
   Evidence: PMID 10386598 Closed in the default model.

46. MAR08322, EC 2.4.1.-
   GDP-L-fucose + lactoneotetraosylceramide => GDP + H+ + lacto-N-fucopentaosyl-III-ceramide  (Golgi apparatus)
   Genes: FUT9 Closed in the default model.

47. MAR08325, EC 2.4.99.10
   CMP-N-acetylneuraminate + lactoneotetraosylceramide => CMP + H+ + sialyl-3-paragloboside  (Golgi apparatus)
   Genes: ST3GAL6 Closed in the default model.

48. MAR08326, EC 2.4.1.-
   GDP-L-fucose + sialyl-3-paragloboside => GDP + H+ + IV3NeuAc,III3Fuc-nLc4Cer  (Golgi apparatus)
   Genes: FUT9 Closed in the default model.

49. MAR08327, EC 2.4.99.-
   CMP-N-acetylneuraminate + sialyl-3-paragloboside => 3,8-LD1 + CMP + H+  (Golgi apparatus)
   Genes: ST8SIA5 Closed in the default model.